iHsaEC21 (MSBIDynamics/HMPV-Host-VBOF), a genome-scale metabolic model of an organism or community that the file does not name: subsystems with one or two reactions (part 3 of 3)
The model file names no subsystems; reactions are grouped by the subsystem or pathway that their identifiers have in BiGG, VMH, KEGG or MetaCyc, so a group may be only a fragment of its pathway.

cardenolide biosynthesis
- allopregnanolone + NADP+ <-> 5-alpha-pregnane-3,20-dione + NADPH + H+ in the CCO-CYTOSOL. 1.1.1.278-RXN, encoded by HSD17B7 [HS05604].

allopregnanolone biosynthesis
- 5-alpha-pregnane-3,20-dione + NAD(P)H + H+ <-> NAD(P)+ + allopregnanolone in the CCO-CYTOSOL. RXN66-567 (EC 1.1.1.213), encoded by AKR1C4 [HS10739] or AKR1C3 [HS03054] or AKR1C1 [HS10741] or AKR1C2 [HS07754].

Atrazine degradation
- ammeline + H2O <-> ammelide + Ammonium in the CCO-CYTOSOL. RXN-8016 (EC 3.5.4.45), encoded by GDA [HS04276].

the visual cycle I (vertebrates)
- an 11-cis-retinol-[retinal-binding protein] + NAD+ <-> an 11-cis-retinal-[retinal-binding protein] + NADH + H+ in the CCO-CYTOSOL. RXN-12551 (EC 1.1.1.315), encoded by (RDH10 [HS13010] and RLBP1 [HS06733]) or (RDH5 [HS06003] and RLBP1 [HS06733]).

retinoate biosynthesis I
- an all-trans retinol-[cellular-retinol-binding-protein] + NAD+ <-> an all-trans retinal-[cellular-retinol-binding-protein] + NADH + H+ in the CCO-CYTOSOL. RXN-12581 (EC 1.1.1.105), encoded by RDH16 [HS06629] or SDR16C5 [HS10180].
- an all-trans retinal-[cellular-retinol-binding-protein] + H2O + NAD+ <-> a cellular-retinol-binding protein + Retinoate + NADH + 2 H+ in the CCO-CYTOSOL. RXN-12585 (EC 1.2.1.36), encoded by ALDH1A2 [HS05232] or ALDH1A1 [HS09183] or ALDH1A3 [HS00013].

Pantothenate and CoA biosynthesis
- all apo-acyl carrier proteins + CoA <-> all holo-acyl carrier proteins + Adenosine 3',5'-bisphosphate + H+ in the CCO-CYTOSOL. HOLO-ACP-SYNTH-RXN (EC 2.7.8.7), encoded by AASDHPPT [HS14278].
- pantetheine + H2O <-> cysteamine + (R)-Pantothenate in the CCO-CYTOSOL. 3.5.1.92-RXN, encoded by VNN3 [HS01793] or VNN2 [HS03553] or VNN1 [HS03552].

mucin core 3 and core 4 O-glycosylation
- Tn antigen g + 2 UDP-N-acetyl-D-glucosamine <-> Core3 g + H+ + UDP in the CCO-GOLGI-LUM. 2.4.1.147-RXN, encoded by B3GNT6 [G66_46669].

Zeatin biosynthesis
- an adenosine37 in tRNA + Dimethylallyl diphosphate <-> N6-dimethylallyladenosine37 in tRNA + Diphosphate in the CCO-CYTOSOL. RXN0-6274 (EC 2.5.1.75), encoded by TRIT1 [HS00571].

Methane metabolism
- an aldehyde + NAD(P)H <-> an alcohol + NAD(P)+ in the CCO-CYTOSOL. ALCOHOL-DEHYDROGENASE-NADP+-RXN (EC 1.1.1.71), encoded by AKR1A1 [HS04133].
- Formate + NAD+ -> NADH + CO2 in the CCO-CYTOSOL. formate dehydrogenase (EC 1.2.1.2), encoded by ALDH1L1.

TCA cycle IV (2-oxoglutarate decarboxylase)
- an electron-transfer quinone + Succinate <-> an electron-transfer quinol + Fumarate in the CCO-CYTOSOL. RXN-14971 (EC 1.3.5.1), encoded by SDHB [HS04095] or PGL2 [HS15619].

glycerol degradation I
- an electron-transfer quinone + Glycerol 3-phosphate <-> an electron-transfer quinol + Dihydroxyacetone phosphate in the CCO-CYTOSOL. RXN-15745 (EC 1.1.5.3), encoded by GPD2 [HS03841].

glutathione-mediated detoxification II
- an L-cysteine-S-conjugate + H2O <-> a thiol + Pyruvate + Ammonium in the CCO-CYTOSOL. RXN-6763 (EC 4.4.1.13), encoded by CCBL2 [HS06422] or CCBL1 [G_11453].

L-cysteine biosynthesis II (tRNA-dependent)
- an L-cysteinyl-[tRNACys] + H2O <-> a tRNACys + L-cysteine + H+ in the CCO-CYTOSOL. RXN-16637 (EC 3.1.1.29), encoded by (PTRH1 [HS11924] and HS11887) or (PTRH2 [HS06818] and HS11887).

lipoate biosynthesis and incorporation III (Bacillus)
- [glycine cleavage system lipoyl-carrier protein]-L-lysine + an octanoyl-[acp] <-> a soluble [acyl-carrier protein] + a [glycine-cleavage complex H protein] N6-octanoyl-L-lysine + H+ in the CCI-MIT-LUM-AN. RXN-13037 (EC 2.3.1.181), encoded by (LIPT2 [G66_33937] and NDUFAB1 [HS00112]) or (LIPT1 [HS07153] and NDUFAB1 [HS00112]).

L-leucine degradation I
- an oxidized electron-transfer flavoprotein + Isovaleryl-CoA + H+ <-> a reduced electron-transfer flavoprotein + 3-Methylbut-2-enoyl-CoA in the CCO-CYTOSOL. RXN0-2301 (EC 1.3.8.4), encoded by IVD [HS05233].

L-isoleucine degradation I
- an oxidized electron-transfer flavoprotein + 2-Methylbutanoyl-CoA + H+ <-> a reduced electron-transfer flavoprotein + trans-2-Methylbut-2-enoyl-CoA in the CCO-CYTOSOL. 2-METHYLACYL-COA-DEHYDROGENASE-RXN (EC 1.3.8.5), encoded by ACADSB [HS10828].

superpathway of pyrimidine deoxyribonucleotides de novo biosynthesis (E. coli)
- a reduced NrdH glutaredoxin-like protein + UDP <-> an oxidized NrdH glutaredoxin-like protein + H2O + dUDP in the CCO-CYTOSOL. RXN0-722 (EC 1.17.4.1), encoded by RRM2 [HS10398] or RRM2B [HS00602].
- CDP + a reduced NrdH glutaredoxin-like protein <-> dCDP + an oxidized NrdH glutaredoxin-like protein + H2O in the CCO-CYTOSOL. RIBONUCLEOSIDE-DIP-REDUCTII-RXN (EC 1.17.4.1), encoded by RRM2 [HS10398] or RRM2B [HS00602].

2-oxoisovalerate decarboxylation to isobutanoyl-CoA
- an [apo BCAA dehydrogenase E2 protein] N6-dihydrolipoyl-L-lysine + NAD+ <-> an [apo BCAA dehydrogenase E2 protein] N6-lipoyl-L-lysine + NADH + H+ in the CCO-CYTOSOL. RXN-7719 (EC 1.8.1.4), encoded by DLD [HS01727].
- an [apo BCAA dehydrogenase E2 protein] N6-lipoyl-L-lysine + 3-Methyl-2-oxobutanoate + H+ <-> an [apo BCAA dehydrogenase E2 protein] N6-S-[2-methylpropanoyl]dihydrolipoyl-L-lysine + CO2 in the CCO-CYTOSOL. 1.2.4.4-RXN, encoded by BCKDHA [HS11695] and BCKDHB [HS11696].

thiazole biosynthesis II (aerobic bacteria)
- a carboxy-adenylated-[ThiS sulfur-carrier protein] + a reduced unknown electron carrier + an [L-cysteine desulfurase]-S-sulfanyl-L-cysteine <-> an oxidized unknown electron carrier + a thiocarboxy-[ThiS-Protein] + an [L-cysteine desulfurase]-L-cysteine + AMP + 2 H+ in the CCO-CYTOSOL. RXN-12621, encoded by NFS1 [HS01304].

thiazole biosynthesis I (facultative anaerobic bacteria)
- an [L-cysteine desulfurase]-S-sulfanyl-L-cysteine + a [ThiI sulfur-carrier protein]-L-cysteine <-> an [L-cysteine desulfurase]-L-cysteine + a [ThiI sulfur-carrier protein]-S-sulfanyl-L-cysteine in the CCO-CYTOSOL. RXN-14382, encoded by NFS1 [HS01304].

Thiamine metabolism
- L-cysteine + an [L-cysteine desulfurase]-L-cysteine <-> L-alanine + an [L-cysteine desulfurase]-S-sulfanyl-L-cysteine in the CCO-CYTOSOL. RXN0-308, encoded by NFS1 [HS01304].
- thiamine + ATP <-> thiamine diphosphate + H+ + AMP in the CCO-CYTOSOL. THIAMIN-PYROPHOSPHOKINASE-RXN (EC 2.7.6.2), encoded by TPK1 [HS02907].

anandamide lipoxygenation
- anandamide + oxygen <-> (15S)-hydroperoxyanandamide in the CCO-CYTOSOL. RXN-20575 (EC 1.13.11.33), encoded by ALOX15B [HS11395] or ALOX15 [HS08621].
- anandamide + oxygen <-> (5S)-5-hydroperoxyanandamide in the CCO-CYTOSOL. RXN-20571 (EC 1.13.11.34), encoded by ALOX5 [HS00336].

superpathway of testosterone and androsterone degradation
- androsterone + NAD(P)+ <-> 5alpha-androstane-3,17-dione + NAD(P)H + H+ in the CCO-CYTOSOL. 1.1.1.209-RXN (EC 1.1.1.213, 1.1.1.50), encoded by AKR1C2 [HS07754] or AKR1C3 [HS03054] or AKR1C4 [HS10739].
- NAD(P)+ + testosterone <-> androst-4-ene-3,17-dione + NAD(P)H + H+ in the CCO-CYTOSOL. 1.1.1.51-RXN, encoded by HSD17B14 [HS01550] or HSD17B8 [HS03575] or HSD17B10 [HS01071] or HSD17B2 [HS01540] or HSD17B7 [HS05604].

neurosporaxanthin biosynthesis
- apo-4'-lycopenal + NAD(P)+ + H2O <-> apo-4'-lycopenoate + NADPH + H+ in the CCO-CYTOSOL. RXN-12000 (EC 1.2.1.-), encoded by ALDH3B1 [HS00182] or ALDH3A1 [HS03133] or ALDH3B2 [HS05686] or ALDH1B1 [HS06276].
- torulene + oxygen <-> 4'-apo-beta-carotenal + 3-methyl-2-butenal in the CCO-CYTOSOL. RXN-11989 (EC 1.13.11.59), encoded by ALX1 [HS11483].

baicalein degradation (hydrogen peroxide detoxification)
- baicalein + hydrogen peroxide <-> 6,7-dehydrobaicalein + 2 H2O in the CCO-CYTOSOL. RXN-14240 (EC 1.11.1.7), encoded by LPO [HS09558].

salicortin biosynthesis
- 6-hydroxy-2-cyclohexen-one-carboxylate + benzyl alcohol + H+ <-> benzyl-6-hydroxy-2-cyclohexene-on-oyl + H2O in the CCO-CYTOSOL. RXN-12253 (EC 4.2.1.-), encoded by CES7 [HS08398] or CES8 [HS10575] or CES2 [HS10578] or CES1 [HS11616].

betanidin degradation
- betanidin + hydrogen peroxide <-> betanidin quinone + 2 H2O in the CCO-CYTOSOL. RXN-8635 (EC 1.11.1.7), encoded by LPO [HS09558].

bupropion degradation
- bupropion + oxygen + a reduced [NADPH-hemoprotein reductase] <-> hydroxybupropion + an oxidized [NADPH-hemoprotein reductase] + H2O in the CCO-CYTOSOL. RXN66-181 (EC 1.14.14.1), encoded by CYP2E1 [HS05414] or CYP2A6 [HS10343] or CYP2B6 [HS09587] or CYP4X1 [HS11946] or CYP2S1 [HS09588] or CYP2U1 [HS08023].

pyruvate fermentation to butanoate
- butanoyl-CoA + an oxidized electron-transfer flavoprotein + H+ <-> crotonyl-CoA + a reduced electron-transfer flavoprotein in the CCO-MIT-LUM. BUTYRYL-COA-DEHYDROGENASE-RXN (EC 1.3.8.1), encoded by ACADS [HS04619] or ACADL [HS03876].

Tropane, piperidine and pyridine alkaloid biosynthesis
- cadaverine + oxygen + H2O <-> 5-aminopentanal + hydrogen peroxide + Ammonium in the CCO-CYTOSOL. RXN-11784 (EC 1.4.3.13), encoded by LOX [HS03646] or LOXL4 [HS06461] or LOXL2 [HS05803] or LOXL1 [HS05239] or LOXL3 [HS03871] or AOC2 [HS05537].

canavanine biosynthesis
- O-ureido-L-homoserine + L-Aspartate + ATP <-> canavaninosuccinate + H+ + AMP + Diphosphate in the CCO-CYTOSOL. RXN-10 (EC 6.3.4.5), encoded by ASS1 [HS05425].
- canavaninosuccinate <-> L-canavanine + Fumarate in the CCO-CYTOSOL. RXN-22 (EC 4.3.2.1), encoded by ASL [HS10034].

superpathway of mycolate biosynthesis
- cerotoyl-CoA + ATP + carbonic acid <-> 2-carboxy-cerotoyl-CoA + ADP + Phosphate + H+ in the CCO-CYTOSOL. RXN1G-4355 (EC 6.4.1.3), encoded by PCCB [HS03736].

chlorpyrifos degradation
- chlorpyrifos + H2O <-> 3,5,6-trichloro-2-pyridinol + diethylthiophosphate + H+ in the CCO-CYTOSOL. RXN-20725 (EC 3.1.8.1), encoded by PTER [HS09313] or PON2 [HS02820] or PON1 [HS00141] or PON3 [HS02819].

glycocholate metabolism (bacteria)
- cholate + NAD+ <-> 3-dehydrocholate + NADH + H+ in the CCO-CYTOSOL. RXN-11471 (EC 1.1.1.52), encoded by DHRS9 [HS01113] or AKR1C2 [HS07754].

bile acids degradation
- choloyl-CoA + NAD+ <-> 3-oxocholoyl-CoA + NADH + H+ in the CCO-CYTOSOL. BAIAEUBSP-RXN (EC 1.1.1.395), encoded by DHRS9 [HS01113] or AKR1C2 [HS07754].

gala-series glycosphingolipids biosynthesis
- <->. RXN-18291 (EC 2.4.99.9), encoded by SLC26A1 [HS07235] or ST3GAL5 [HS03904].

adenosylcobalamin biosynthesis II (aerobic)
- cob(II)yrinate a,c-diamide + a <-> cob(II)yrinate a,c-diamide-[corrinoid adenosyltranferase] in the CCO-CYTOSOL. RXN-19344, encoded by MMAB [HS13779].

D-myo-inositol (1,4,5,6)-tetrakisphosphate biosynthesis
- D-myo-inositol 1,3,4,5,6-pentakisphosphate + H2O <-> D-myo-inositol (1,4,5,6)-tetrakisphosphate + Phosphate in the CCO-CYTOSOL. RXN-10945 (EC 3.1.3.-), encoded by MINPP1 [HS03025].

D-myo-inositol (3,4,5,6)-tetrakisphosphate biosynthesis
- D-myo-inositol 1,3,4,5,6-pentakisphosphate + H2O <-> D-myo-inositol (3,4,5,6)-tetrakisphosphate + Phosphate in the CCO-CYTOSOL. RXN-10955 (EC 3.1.3.-), encoded by ITPK1 [HS02123].

Streptomycin biosynthesis
- D-glucopyranose + ATP <-> D-glucopyranose 6-phosphate + ADP + H+ in the CCO-CYTOSOL. GLUCOKIN-RXN (EC 2.7.1.1, 2.7.1.2), encoded by HK2 [HS08399] or HK3 [HS08548] or HK1 [HS08136] or HKDC1 [HS08135] or GCK [HS02935].
- dTDP-alpha-D-glucose <-> dTDP-4-dehydro-6-deoxy-alpha-D-glucopyranose + H2O in the CCO-CYTOSOL. DTDPGLUCDEHYDRAT-RXN (EC 4.2.1.46), encoded by TGDS [HS01603].

gluconeogenesis III
- D-Glucose 6-phosphate + H2O <-> D-Glucose + Phosphate in the CCO-ER. RXN66-526 (EC 3.1.3.58, 3.1.3.9), encoded by G6PC2 [HS14422] or G6PC3 [HS13873] or G6PC [HS05538].

fatty acid salvage
- decanoate + ATP + CoA <-> decanoyl-CoA + AMP + Diphosphate in the CCO-CYTOSOL. RXN-13614 (EC 6.2.1.3), encoded by ACSL3 [HS04703] or ACSL6 [HS15193] or ACSL5 [HS01349] or ACSL4 [HS00935] or FACL6 [HS11936] or ACSBG1 [HS02532] or ACSBG2 [HS05377] or SLC27A2 [HS06695] or ACSL1 [HS07766] or ACSM1 [HS09445] or ACSM3 [HS00131] or ACSM2B [HS00888] or ACSM6 [HS16174] or ACSM2A [HS11921] or ACSM5 [HS11973] or ACSM4 [G66_31311].
- decanoyl-CoA + an oxidized electron-transfer flavoprotein + H+ <-> a reduced electron-transfer flavoprotein + (2E)-dec-2-enoyl-CoA in the CCO-CYTOSOL. RXN-13615 (EC 1.3.8.7), encoded by ACADM [HS04089].

arachidonate biosynthesis III (6-desaturase, mammals)
- dihomo gamma-linolenoyl-CoA + 2 a ferrocytochrome b5 + oxygen + 2 H+ <-> arachidonoyl-CoA + 2 a ferricytochrome b5 + 2 H2O in the CCO-CYTOSOL. RXN-16064 (EC 1.14.19.44), encoded by FADS1 [HS07617].

phospholipid remodeling (phosphatidate, yeast)
- dioleoyl phosphatidate + H2O <-> 1-oleoyl-sn-glycerol 3-phosphate + octadecenoate (n-C18:1) + H+ in the CCO-CYTOSOL. RXN-15068 (EC 3.1.1.4), encoded by HS17690 or HS17140 or HS13847 or OC90 [HS05614] or PLA2G2A [HS05099].

trans-4-hydroxy-L-proline degradation I
- 2-Oxoglutarate + L erythro 4 Hydroxyglutamate <-> 4 Hydroxy 2 oxoglutarate + L-Glutamate in the CCO-MIT-LUM. 4-HYDROXYGLUTAMATE-AMINOTRANSFERASE-RXN (EC 2.6.1.23), encoded by GOT2 [HS04858].

ethanol degradation III
- ethanol + oxygen + a reduced [NADPH-hemoprotein reductase] <-> acetaldehyde + an oxidized [NADPH-hemoprotein reductase] + 2 H2O in the CCO-CYTOSOL. RXN66-2 (EC 1.14.14.-), encoded by CYP2E1 [HS05414] or CYP2G1P [HS10336].

ethanol degradation IV
- ethanol + hydrogen peroxide <-> acetaldehyde + 2 H2O in the CCO-PEROX-LUM. RXN66-1 (EC 1.11.1.6), encoded by CAT [HS04513].

two-component alkanesulfonate monooxygenase
- FMN + NADPH + 2 H+ <-> FMNH2 + NADP+ in the CCO-CYTOSOL. RXN-12444 (EC 1.5.1.38), encoded by BLVRB [HS01670].

Butirosin and neomycin biosynthesis
- NAD(P)H + FMN + 2 H+ <-> FMNH2 + NAD(P)+ in the CCO-CYTOSOL. FMNREDUCT-RXN (EC 1.5.1.39), encoded by BLVRB [HS01670].

xyloglucan biosynthesis
- GDP-beta-L-fucose + an XLLG xylogulcan <-> an XLFG xylogulcan + GDP + H+ in the CCO-CYTOSOL. RXN-9463 (EC 2.4.1.-), encoded by FUT2 [HS11104] or FUT1 [HS10855].

menaquinol-4 biosynthesis II
- geranylgeranyl diphosphate + menadiol <-> menaquinol-4 + Diphosphate in the CCO-CYTOSOL. RXN-19669 (EC 2.5.1.-), encoded by UBIAD1 [HS04454].

glutaryl-CoA degradation
- an oxidized electron-transfer flavoprotein + glutaryl-CoA + H+ <-> a reduced electron-transfer flavoprotein + (E)-glutaconyl-CoA in the CCO-CYTOSOL. GLUTARYL-COA-DEHYDROG-RXN, encoded by GCDH [HS02769].

cannabinoid biosynthesis
- hexanoate + ATP + CoA <-> hexanoyl-CoA + AMP + Diphosphate in the CCO-CYTOSOL. RXN-14172 (EC 6.2.1.2), encoded by ACSL3 [HS04703] or ACSL6 [HS15193] or ACSL5 [HS01349] or ACSL4 [HS00935] or FACL6 [HS11936] or ACSBG1 [HS02532] or ACSBG2 [HS05377] or SLC27A2 [HS06695] or ACSL1 [HS07766] or ACSM1 [HS09445] or ACSM3 [HS00131] or ACSM2B [HS00888] or ACSM6 [HS16174] or ACSM2A [HS11921] or ACSM5 [HS11973] or ACSM4 [G66_31311].

Fatty Acid Degradation
- an oxidized electron-transfer flavoprotein + hexanoyl-CoA + H+ <-> trans-hex-2-enoyl-CoA + a reduced electron-transfer flavoprotein in the CCO-CYTOSOL. RXN-14278 (EC 1.3.8.7), encoded by ACADM [HS04089].

hypoglycin biosynthesis
- hypoglycin A + Reduced glutathione <-> hypoglycin B + L-cysteinylglycine in the CCO-CYTOSOL. RXN-9157 (EC 2.3.2.2), encoded by GGTLC1 [HS07611] or GGT6 [HS09617] or GGT7 [HS05482] or GGT5 [HS01949] or GGTLC3 [G66_33327] or GGT3P [G66_32539].

indole glucosinolate activation (intact plant cell)
- indolylmethylisothiocyanate + Reduced glutathione <-> indol-3-ylmethylisothiocyanate-glutathione in the CCO-CYTOSOL. RXNQT-4363 (EC 2.5.1.18), encoded by MGST3 [HS07009] or GSTK1 [HS02868] or GSTA2 [HS01846] or MGST2 [HS01512] or GSTP1 [HS01468] or MGST1 [HS00245] or GSTA1 [G_10221].

tRNA charging
- initiator tRNAMet + L-methionine + ATP <-> an L-methionyl-[initiator tRNAMet] + Diphosphate + AMP in the CCO-CYTOSOL. RXN-16165 (EC 6.1.1.10), encoded by MARS [HS09496] or MARS2 [HS07813].

L-valine degradation II
- isobutanol + NAD+ <-> isobutanal + H+ + NADH in the CCO-CYTOSOL. RXN-7657 (EC 1.1.1.1), encoded by ADH6 [HS10600] or ADH1B [HS08983].

Biosynthesis of siderophore group nonribosomal peptides
- <->. ISOCHORMAT-RXN (EC 3.3.2.1), encoded by ISOC1 [HS00883] or ISOC2 [HS00779].

Lysine biosynthesis
- glutamate + 2-oxoadipate <-> 2-Oxoglutarate + L-2-aminoadipate in the CCO-CYTOSOL. 2-AMINOADIPATE-AMINOTRANSFERASE-RXN (EC 2.6.1.39), encoded by AADAT [HS03239].

nocardicin A biosynthesis
- L-4-hydroxyphenylglycine-L-arginyl-D-4-hydroxyphenylglycine-L-seryl-L 4-hydroxyphenylglycine + H2O <-> D-4-hydroxyphenylglycine-L-seryl-L 4-hydroxyphenylglycine + L-4-hydroxyphenylglycine-L-arginine in the CCO-CYTOSOL. RXN-17832 (EC 3.4.21.4), encoded by PRSS12 [HS09010] or TYSND1 [HS08137] or PRSS3P2 [G66_47588] or PRSS2 [HS10703] or PRSS3 [HS00287].

muropeptide degradation
- L-alanyl-L-glutamate + H2O <-> L-alanine + glutamate in the CCO-CYTOSOL. RXN0-6981 (EC 3.4.13.18), encoded by CNDP2 [HS05755] or DPP8 [HS01144].

L-alanine biosynthesis III
- L-cysteine + an unsulfurated <-> L-alanine + a sulfurated in the CCO-CYTOSOL. RXN-12588 (EC 2.8.1.7), encoded by NFS1 [HS01304].

thio-molybdenum cofactor biosynthesis
- MoO2-molybdopterin cofactor + L-cysteine + a reduced unknown electron carrier <-> an oxidized unknown electron carrier + thio-molybdenum cofactor + L-alanine + H2O in the CCO-CYTOSOL. RXN-8351 (EC 2.8.1.9), encoded by MOCOS [HS12240].

L-dopa degradation
- L-dopa + S-Adenosyl-L-methionine <-> S-adenosyl-L-homocysteine + 3-O-methyldopa + H+ in the CCO-CYTOSOL. RXN-10870 (EC 2.1.1.6), encoded by COMT [HS01791] or LRTOMT [G66_31611] or COMTD1 [HS09260].

S-methyl-5-thio-alpha-D-ribose 1-phosphate degradation I
- L-glutamine + 2-keto-4-methylthiobutyrate <-> L-methionine + 2-oxoglutaramate in the CCO-CYTOSOL. RXN-15650 (EC 2.6.1.117), encoded by CCBL1 [G_11453].

proline to cytochrome bo oxidase electron transfer
- L-proline + a ubiquinone <-> (S)-1-pyrroline-5-carboxylate + an ubiquinol + H+ in the CCO-IN. RXN0-7008 (EC 1.5.5.2), no gene assigned.

glycine betaine degradation I
- L-serine <-> H2O + 2-aminoprop-2-enoate in the CCO-CYTOSOL. RXN-15125, encoded by SDS [HS05952] or SDSL [HS06616].

superpathway of branched chain amino acid biosynthesis
- L-threonine <-> (2Z)-2-aminobut-2-enoate + H2O + H+ in the CCO-CYTOSOL. RXN-15122, encoded by SDS [HS05952].

serotonin and melatonin biosynthesis
- (6R)-L-erythro-5,6,7,8-tetrahydrobiopterin + oxygen + L-tryptophan <-> (6R)-4a-hydroxy-tetrahydrobiopterin + 5-hydroxy-L-tryptophan in the CCO-CYTOSOL. TRYPTOPHAN-5-MONOOXYGENASE-RXN (EC 1.14.16.4), encoded by TPH1 [HS05250] or TPH2 [HS06603].

K-252 biosynthesis
- oxygen + L-tryptophan <-> 2-imino-3-(indol-3-yl)propanoate + hydrogen peroxide + H+ in the CCO-CYTOSOL. RXN-10922 (EC 1.4.3.23), encoded by IL4I1 [HS02660].

lactose degradation III
- H2O + lactose <-> beta-D-galactopyranose + D-Glucose in the CCO-EXTRACELLULAR. BETAGALACTOSID-RXN (EC 3.2.1.108), encoded by LCTL [G66_32683] or POMC [HS03838] or LCT [HS03945] or HS09328 or GLB1 [HS10092].

leukotriene biosynthesis
- a proteinogenic amino acid + leukotriene-C4 <-> leukotriene-D4 + an alpha-(gamma-L-glutamyl)-L-amino acid in the CCO-CYTOSOL. RXN66-336 (EC 2.3.2.2), encoded by GGTLC1 [HS07611] or GGT6 [HS09617] or GGT7 [HS05482] or GGTLC3 [G66_33327] or GGT5 [HS01949] or GGT3P [G66_32539].

gamma-linolenate biosynthesis II (animals)
- linoleate + ATP + CoA <-> linoleoyl-CoA + AMP + Diphosphate in the CCO-CYTOSOL. RXN-9673 (EC 6.2.1.3), encoded by FACL6 [HS11936] or ACSBG1 [HS02532] or ACSBG2 [HS05377] or SLC27A2 [HS06695] or ACSL4 [HS00935] or ACSL6 [HS15193] or ACSL5 [HS01349] or ACSL3 [HS04703] or ACSL1 [HS07766] or SLC27A6 [HS03679] or ACSM4 [G66_31311] or SLC27A1 [HS13326] or ACSM3 [HS00131] or ACSM2B [HS00888] or SLC27A3 [HS07077] or ACSM1 [HS09445] or ACSM2A [HS11921] or ACSM5 [HS11973] or ACSM6 [HS16174].

linoleate biosynthesis I (plants)
- a [glycerolipid]-linoleate + CoA <-> linoleoyl-CoA + a glycerolipid in the CCO-CYTOSOL. RXN-16045 (EC 2.3.1.23), encoded by LPCAT4 [HS16664] or LPCAT3 [HS12746] or LPCAT1 [HS07906] or LPCAT2 [HS01567].

L-methionine degradation III
- 3-(methylsulfanyl)propanal + NADH + H+ <-> methionol + NAD+ in the CCO-CYTOSOL. RXN-7706 (EC 1.1.1.1), encoded by ADH6 [HS10600] or ADH1B [HS08983].

methyl indole-3-acetate interconversion
- methyl (indol-3-yl)acetate + H2O <-> (indol-3-yl)acetate + methanol + H+ in the CCO-CYTOSOL. RXN-10711 (EC 3.1.1.1), encoded by CES3 [HS10576] or CES7 [HS08398] or CES8 [HS10575] or CES2 [HS10578] or CES1 [HS11616].

methyl parathion degradation
- methyl parathion + H2O <-> dimethylthiophosphate + 2 H+ in the CCO-CYTOSOL. RXN-8743 (EC 3.1.8.1), encoded by PON1 [HS00141] or PON3 [HS02819] or PTER [HS09313] or PON2 [HS02820].

acrylate degradation
- NAD(P)+ + Malonate semialdehyde + CoA <-> CO2 + NAD(P)H + Acetyl-CoA in the CCO-CYTOSOL. RXN-9958 (EC 1.2.1.18), encoded by ALDH6A1 [HS04328].

L-ornithine biosynthesis II
- NAD(P)+ + H2O <-> NAD(P)H in the CCO-MIT-LUM. GLUTAMATE-DEHYDROGENASE-NADP+-RXN (EC 1.4.1.3), encoded by GLUD2 [HS00018] or GLUD1 [HS07548].

saponin biosynthesis II
- oleanolate + UDP-D-glucuronate <-> oleanolate 3 beta-D-glucuronoside + UDP + H+ in the CCO-CYTOSOL. RXN-9000 (EC 2.4.1.17), encoded by UGT1A1 [G66_47652] or UGT1A6 [G66_47591] or UGT1A3 [G66_47559] or HS17724 or HS16233 or UGT1A4 [HS11970] or UGT1A5 [HS09519] or B3GAT2 [HS03557] or B3GAT1 [HS03272] or UGT2B11 [HS10271].

dimorphecolate biosynthesis
- a glycerolipid + oleoyl-CoA <-> a [glycerolipid]-oleate + CoA in the CCO-CYTOSOL. RXN-9670 (EC 2.3.1.23), encoded by LPCAT4 [HS16664] or LPCAT3 [HS12746] or LPCAT1 [HS07906] or LPCAT2 [HS01567].

3,5-dimethoxytoluene biosynthesis
- orcinol + S-Adenosyl-L-methionine <-> S-adenosyl-L-homocysteine + 3-methoxy-5-hydroxytoluene + H+ in the CCO-CYTOSOL. RXN-9017 (EC 2.1.1.6), encoded by COMTD1 [HS09260] or COMT [HS01791] or LRTOMT [G66_31611].

spermine and spermidine degradation II
- oxygen + H2O + Spermine <-> 1-(3-aminopropyl)-4-aminobutanal + hydrogen peroxide in the CCO-CYTOSOL. RXN-6421 (EC 1.5.3.14), encoded by SMOX [HS01609].

L-arginine degradation VIII (arginine oxidase pathway)
- oxygen + H2O + L-Arginine <-> 5-guanidino-2-oxopentanoate + hydrogen peroxide + Ammonium in the CCO-CYTOSOL. ARG-OXIDATION-RXN (EC 1.4.3.25), encoded by IL4I1 [HS02660].

L-phenylalanine degradation IV (mammalian, via side chain)
- oxygen + H2O + Phenethylamine <-> hydrogen peroxide + phenylacetaldehyde + Ammonium in the CCO-CYTOSOL. RXN-10817 (EC 1.4.3.4), encoded by MAOB [HS00966] or MAOA [HS01798].

7-dehydroporiferasterol biosynthesis
- poriferst-7-enol + 2 a ferrocytochrome b5 + oxygen + 2 H+ <-> porifersta-5,7-dienol + 2 a ferricytochrome b5 + 2 H2O in the CCO-CYTOSOL. RXN-13892 (EC 1.14.19.20), encoded by SC5DL [HS03271].

(S)-propane-1,2-diol degradation
- 1-propanal + NADH + H+ <-> propan-1-ol + NAD+ in the CCO-CYTOSOL. RXN-13198 (EC 1.1.1.1), encoded by ADH4 [HS06569] or ADH6 [HS10600] or ADH7 [HS10598] or ADH1B [HS08983] or ZADH2 [HS11440] or PTGR2 [HS06681].

phycoerythrobilin biosynthesis I
- 3 oxygen + protoheme + 6 a reduced ferredoxin [iron-sulfur] cluster + 8 H+ <-> (Z,Z)-biliverdin-IX alpha + carbon monoxide + 6 an oxidized ferredoxin [iron-sulfur] cluster + 3 H2O + Fe2+ in the CCO-CYTOSOL. RXN-17523 (EC 1.14.15.20), encoded by HMOX1 [HS02027].

echinomycin and triostin A biosynthesis
- an aryl-carrier protein + quinoxaline-2-carboxyl adenylate <-> a quinoxaline-2-carboxyl-[aryl-carrier protein] + AMP + H+ in the CCO-CYTOSOL. RXN-17155 (EC 2.3.1.-), encoded by NDUFAB1 [HS00112].

L-methionine salvage from L-homocysteine
- S-methyl-L-methionine + L-homocysteine <-> 2 L-methionine + H+ in the CCO-CYTOSOL. MMUM-RXN (EC 2.1.1.10), encoded by BHMT2 [HS05696].

glycine betaine degradation II (mammalian)
- 2 an oxidized electron-transfer flavoprotein + sarcosine + a tetrahydrofolate + 3 H+ <-> 2 a reduced electron-transfer flavoprotein + glycine + a 5,10-methenyltetrahydrofolate in the CCO-CYTOSOL. RXN66-577 (EC 1.5.8.-), encoded by SARDH [HS04663].

sucrose biosynthesis II
- D-glucopyranose <-> maltose in the CCO-CYTOSOL. RXN-14354 (EC 2.4.1.25), encoded by AGL [HS08717].

superpathway of phenylethylamine degradation
- 3-oxo-5,6-didehydrosuberyl-CoA + CoA <-> trans-2,3-dehydroadipyl-coA + Acetyl-CoA in the CCO-CYTOSOL. RXN0-6512 (EC 2.3.1.223), encoded by ACAA1 [HS00752] or ACAA2 [HS09539].

superpathway of trimethylamine degradation
- NADPH + oxygen + trimethylamine <-> trimethylamine N-oxide + H2O + NADP+ in the CCO-CYTOSOL. RXN-12900 (EC 1.14.13.148), encoded by FMO3 [HS00223].

CYP Metabolism
- 4-Nitrophenol + 3'-Phosphoadenylyl sulfate -> 4-Nitrophenyl sulfate + H+ + Adenosine 3',5'-bisphosphate in the CCO-CYTOSOL. 4-Nitrophenol Sulfotransferase, encoded by SULT1A3 or SULT1A1 or SULT1A1 or SULT1A1 or SULT1A3 or SULT1A1 or SULT1A2 or SULT1A1 or SULT1A3 or SULT1A2.
- H+ + Naphthalene + NADPH + oxygen -> NADP+ + naphthalene epoxide + H2O in the CCO-CYTOSOL. cytochrome P450 2F1, encoded by CYP2F1.

Membrane Lipid Metabolism
- ATP + Acetyl-CoA + carbonic acid -> ADP + Phosphate + Malonyl-CoA + H+ in the CCO-CYTOSOL. acetyl-CoA carboxylase (EC 6.4.1.2), encoded by ACACA or ACACA or (ACACA and ACACB) or (ACACB and ACACA) or ACACA or ACACA or (ACACB and ACACA) or (ACACB and ACACA) or ACACA or (ACACA and ACACB).

Murein Recycling
- N-acetyl-D-glucosamine + ATP -> N-Acetyl-D-glucosamine 6-phosphate + H+ + ADP in the CCO-CYTOSOL. N-acetylglucosamine kinase (EC 2.7.1.59), encoded by NAGK.

Aminosugars metabolism
- N-Acetyl-D-glucosamine 6-phosphate <-> N-Acetyl-D-glucosamine 1-phosphate in the CCO-CYTOSOL. phosphoacetylglucosamine mutase (EC 5.4.2.3), encoded by PGM3.

Riboflavin metabolism
- H2O + FMN -> Riboflavin + Phosphate in the CCO-CYTOSOL. acid phosphatase (FMN) (EC 3.1.3.102, 3.1.3.2), encoded by ACP1 or ACP1 or ACP1.

IMP Biosynthesis
- 5-amino-1-(5-phospho-D-ribosyl)imidazole + CO2 <-> 5-amino-1-(5-phospho-D-ribosyl)imidazole-4-carboxylate + H+ in the CCO-CYTOSOL. phosphoribosylaminoimidazole carboxylase (EC 4.1.1.21), encoded by PAICS.

EICOSANOID METABOLISM
- Prostaglandin E2 + H+ + NADPH -> Prostaglandin F2alpha + NADP+ in the CCO-CYTOSOL. Carbonyl reductase [NADPH] 1 (EC 1.1.1.189), encoded by CBR1.

Methionine Metabolism
- L-cystathionine + H2O -> L-cysteine + 2-Oxobutanoate + Ammonium in the CCO-CYTOSOL. cystathionine g-lyase (EC 4.4.1.1), encoded by CTH or CTH.
- H2O + L-methionine + ATP -> S-Adenosyl-L-methionine + Phosphate + Diphosphate in the CCO-CYTOSOL. methionine adenosyltransferase (EC 2.5.1.6), encoded by (MAT2B and MAT2A) or MAT1A or (MAT2A and MAT2B).

Pyrimidine Biosynthesis
- (S)-Dihydroorotate [CCO-CYTOSOL] + Ubiquinone-10 [CCO-MIT-LUM] -> Orotate [CCO-CYTOSOL] + Ubiquinol-10 [CCO-MIT-LUM]. dihydoorotic acid dehydrogenase (quinone10), encoded by DHODH.

Tetrahydrobiopterin
- Tetrahydrobiopterin-4a-carbinolamine -> (6R)-L-erythro-6,7-dihydrobiopterin + H2O in the CCO-CYTOSOL. Tetrahydrobiopterin-4a-carbinolamine dehydratase, encoded by PCBD1 or PCBD1.
- H+ + NADH + (6R)-L-erythro-6,7-dihydrobiopterin -> NAD+ + (6R)-L-erythro-5,6,7,8-tetrahydrobiopterin in the CCO-CYTOSOL. 6,7-dihydropteridine reductase (EC 1.5.1.34), encoded by QDPR.

Keratan sulfate degradation
- keratan sulfate I + H2O -> L-Fucose + keratan sulfate I, degradation product 1 in the CCO-EXTRACELLULAR. alpha-fucosidase, extracellular, encoded by FUCA2.

Proline Metabolism
- H+ + H2O + 1-Pyrroline-5-carboxylate <-> L-glutamate-5-semialdehyde in the CCO-MIT-LUM. L-glutamate 5-semialdehyde dehydratase, reversible, mitochondrial, no gene assigned.

Glyoxylate Metabolism
- Glyoxylate + H+ + NADPH -> Glycolate + NADP+ in the CCO-CYTOSOL. Glycolate dehydrogenase (NADP) (EC 1.1.1.79), encoded by GRHPR.

Methionine and cysteine metabolism
- 3-Mercaptolactate + NAD+ <-> H+ + Mercaptopyruvate + NADH in the CCO-CYTOSOL. 3-Mercaptolactate:NAD+ oxidoreductase, encoded by UEVLD or LDHC or LDHC or LDHAL6B or LDHAL6A or LDHA or (LDHB and LDHA) or LDHB.

Anaplerotic Reactions
- L-Malate + NADP+ -> Pyruvate + CO2 + NADPH in the CCO-CYTOSOL. malic enzyme (NADP) (EC 1.1.1.40), encoded by ME1.
- H2O + Diphosphate -> H+ + 2 Phosphate in the CCO-CYTOSOL. inorganic diphosphatase (EC 3.6.1.1), encoded by PPA1.

Tyr, Phe, Trp Biosynthesis
- oxygen + L-phenylalanine + (6R)-L-erythro-5,6,7,8-tetrahydrobiopterin -> Tetrahydrobiopterin-4a-carbinolamine + L-tyrosine in the CCO-CYTOSOL. L-Phenylalanine,tetrahydrobiopterin:oxygen oxidoreductase (4-hydroxylating), encoded by PAH.

Transport, Glycosomal
- Phosphate [CCO-CYTOSOL] <-> Phosphate [CCO-PEROX-LUM]. Phosphate transporter, peroxisome, no gene assigned.

(aminomethyl)phosphonate degradation
- H2O + Diphosphate -> H+ + 2 Phosphate in the CCO-ER. inorganic diphosphatase, endoplasmic reticulum (EC 3.6.1.1), encoded by G6PC3 or G6PC or G6PC2.
- H2O + Diphosphate -> H+ + 2 Phosphate in the nucleus. inorganic diphosphatase, nuclear (EC 3.6.1.1), no gene assigned.

CoA Biosynthesis
- L-cysteine + D-4'-Phosphopantothenate + ATP -> H+ + N-((R)-4-Phosphopantothenoyl)-L-cysteine + Diphosphate + AMP in the CCO-CYTOSOL. phosphopantothenate-cysteine ligase (EC 6.3.2.5), encoded by PPCS.

Purine synthesis
- 5-amino-1-(5-phospho-D-ribosyl)imidazole-4-carboxylate + L-Aspartate + ATP <-> (S)-2-[5-Amino-1-(5-phospho-D-ribosyl)imidazole-4-carboxamido]succinate + ADP + H+ + Phosphate in the CCO-CYTOSOL. phosphoribosylaminoimidazolesuccinocarboxamide synthase, encoded by PAICS.

COA SYNTHESIS
- ATP + H+ + Pantetheine 4'-phosphate <-> Dephospho-CoA + Diphosphate in the CCO-CYTOSOL. pantetheine-phosphate adenylyltransferase, encoded by COASY.

Vitamin D
- Cholesta-5,7-dien-3beta-ol <-> Previtamin D3 in the CCO-CYTOSOL. Previtamin D3 formation, no gene assigned.
- Previtamin D3 <-> Vitamin D3 in the CCO-CYTOSOL. Vitamin D3 formation, no gene assigned.